Valine, leucine and isoleucine degradation in Ornithobacterium rhinotracheale DSM 15997
Subsystem of KBase model GCF_000265465.1, a genome-scale metabolic model of Ornithobacterium rhinotracheale DSM 15997. It holds 16 reactions and 6 genes.
The model file names no subsystems; reactions are grouped by the subsystem or pathway that their identifiers have in BiGG, VMH, KEGG or MetaCyc, so a group may be only a fragment of its pathway.

- Dihydrolipoamide + Isobutyryl-CoA ⇌ CoA + S-(2-Methylpropionyl)-dihydrolipoamide in the cytosol. 2-methylpropanoyl-CoA:enzyme N6-(dihydrolipoyl)lysine S-(2-methylpropanoyl)transferase (EC 2.3.1.168), encoded by ORNRH_RS09015.
- Lipoamide + 2-Methyl-1-hydroxypropyl-TPP ⇌ TPP + S-(2-Methylpropionyl)-dihydrolipoamide in the cytosol. rxn07431 (EC 1.2.4.4), encoded by ORNRH_RS00145.
- TPP + H+ + 3MOP → CO2 + 2-Methyl-1-hydroxybutyl-TPP in the cytosol. rxn07434 (EC 1.2.4.4), encoded by ORNRH_RS00145.
- Lipoamide + 2-Methyl-1-hydroxybutyl-TPP ⇌ TPP + S-(2-Methylbutanoyl)-dihydrolipoamide-E in the cytosol. rxn07435 (EC 1.2.4.4), encoded by ORNRH_RS00145.
- Lipoamide + 3-Methyl-1-hydroxybutyl-TPP ⇌ TPP + S-(3-Methylbutanoyl)-dihydrolipoamide-E in the cytosol. rxn07433 (EC 1.2.4.4), encoded by ORNRH_RS00145.
- TPP + H+ + 3-Methyl-2-oxobutanoate → CO2 + 2-Methyl-1-hydroxypropyl-TPP in the cytosol. rxn07430 (EC 1.2.4.4), encoded by ORNRH_RS00145.
- TPP + H+ + 4MOP → CO2 + 3-Methyl-1-hydroxybutyl-TPP in the cytosol. rxn07432 (EC 1.2.4.4), encoded by ORNRH_RS00145.
- Dihydrolipoamide + Isovaleryl-CoA ⇌ CoA + S-(3-Methylbutanoyl)-dihydrolipoamide-E in the cytosol. 3-methylbutanoyl-CoA:enzyme N6-(dihydrolipoyl)lysine S-(3-methylbutanoyl)transferase (EC 2.3.1.168), encoded by ORNRH_RS09015.
- Dihydrolipoamide + 2-Methylbutyryl-CoA ⇌ CoA + S-(2-Methylbutanoyl)-dihydrolipoamide-E in the cytosol. (S)-2-methylbutanoyl-CoA:enzyme N6-(dihydrolipoyl)lysine S-(2-methylbutanoyl)transferase (EC 2.3.1.168), encoded by ORNRH_RS09015.
- HMG-CoA ⇌ H2O + 3-Methylglutaconyl-CoA in the cytosol. (S)-3-Hydroxy-3-methylglutaryl-CoA hydro-lyase (trans-3-methylglutaconyl-CoA-forming) (EC 4.2.1.18), encoded by ORNRH_RS03120.
- ATP + H2CO3 + Dimethylacryloyl-CoA ⇌ ADP + Phosphate + H+ + 3-Methylglutaconyl-CoA in the cytosol. 3-Methylcrotonoyl-CoA:carbon-dioxide ligase (ADP-forming) (EC 6.4.1.4), encoded by ORNRH_RS04310.
- 2-Oxoglutarate + L-Isoleucine ⇌ L-Glutamate + 3MOP in the cytosol. L-Isoleucine:2-oxoglutarate aminotransferase (EC 2.6.1.42), encoded by ORNRH_RS11005.
- 2-Oxoglutarate + L-Valine ⇌ L-Glutamate + 3-Methyl-2-oxobutanoate in the cytosol. L-Valine:2-oxoglutarate aminotransferase (EC 2.6.1.42, 2.6.1.6), encoded by ORNRH_RS11005.
- 2-Oxoglutarate + L-Leucine ⇌ L-Glutamate + 4MOP in the cytosol. L-Leucine:2-oxoglutarate aminotransferase (EC 2.6.1.42, 2.6.1.6, 2.6.1.67), encoded by ORNRH_RS11005.
- H2O + Methacrylyl-CoA ⇌ (S)-3-Hydroxyisobutyryl-CoA in the cytosol. (S)-3-Hydroxyisobutyryl-CoA hydro-lyase (EC 4.2.1.17), encoded by ORNRH_RS03125.
- 2-methyl-3-hydroxy-butyryl-CoA ⇌ H2O + Tiglyl-CoA in the cytosol. (2S,3S)-3-Hydroxy-2-methylbutanoyl-CoA hydro-liase (EC 4.2.1.17), encoded by ORNRH_RS03125.